Pathway: Biosynthesis of secondary metabolites - Halomonas sp. SH5A2 (part 2 of 3)
KEGG pathway hash01110
Organism: Halomonas sp. SH5A2 (Prokaryotes > Bacteria > other Gammaproteobacteria > Halomonas)
Genes are placed on KEGG's reference pathway by orthology. The organism may not use every step.

C5 isoprenoid biosynthesis, non-mevalonate pathway (module M00096, partly present):
Step 6: 2-C-Methyl-D-erythritol 2,4-cyclodiphosphate <=> 1-Hydroxy-2-methyl-2-butenyl 4-diphosphate. 2-C-Methyl-D-erythritol 2,4-cyclodiphosphate + 2 Reduced ferredoxin <=> 1-Hydroxy-2-methyl-2-butenyl 4-diphosphate + H2O + 2 Oxidized ferredoxin (R08689, EC 1.17.7.1). Catalysed by (E)-4-hydroxy-3-methylbut-2-enyl-diphosphate synthase: ispG (HXW73_03045). Alternatively: 1-Hydroxy-2-methyl-2-butenyl 4-diphosphate + H2O + Oxidized flavodoxin <=> 2-C-Methyl-D-erythritol 2,4-cyclodiphosphate + Reduced flavodoxin (R10859, EC 1.17.7.3). Catalysed by (E)-4-hydroxy-3-methylbut-2-enyl-diphosphate synthase: ispG.
Step 7: 1-Hydroxy-2-methyl-2-butenyl 4-diphosphate <=> Isopentenyl diphosphate. 1-Hydroxy-2-methyl-2-butenyl 4-diphosphate + 2 Reduced ferredoxin + 2 H+ <=> Isopentenyl diphosphate + 2 Oxidized ferredoxin + H2O (R05884, EC 1.17.7.4). Catalysed by 4-hydroxy-3-methylbut-2-en-1-yl diphosphate reductase: ispH (HXW73_15060).
Step 8: Isopentenyl diphosphate <=> Dimethylallyl diphosphate. Reaction R01123. No gene is listed for this step.

Lysine biosynthesis, DAP aminotransferase pathway, aspartate => lysine (module M00527, partly present):
Step 1: L-Aspartate <=> 4-Phospho-L-aspartate. Reaction R00480 (HXW73_03620), as in step 1 of module M00018.
Step 2: 4-Phospho-L-aspartate <=> L-Aspartate 4-semialdehyde. Reaction R02291 (asd), as in step 2 of module M00018.
Step 3: L-Aspartate 4-semialdehyde <=> (2S,4S)-4-Hydroxy-2,3,4,5-tetrahydrodipicolinate. L-Aspartate 4-semialdehyde + Pyruvate <=> (2S,4S)-4-Hydroxy-2,3,4,5-tetrahydrodipicolinate + H2O (R10147, EC 4.3.3.7). Catalysed by 4-hydroxy-tetrahydrodipicolinate synthase: HXW73_04550, HXW73_14355.
Step 4: (2S,4S)-4-Hydroxy-2,3,4,5-tetrahydrodipicolinate <=> 2,3,4,5-Tetrahydrodipicolinate. 2,3,4,5-Tetrahydrodipicolinate + NAD+ + H2O <=> (2S,4S)-4-Hydroxy-2,3,4,5-tetrahydrodipicolinate + NADH + H+ (R04198, EC 1.17.1.8). Catalysed by 4-hydroxy-tetrahydrodipicolinate reductase: dapB (HXW73_01425). Alternatively: 2,3,4,5-Tetrahydrodipicolinate + NADP+ + H2O <=> (2S,4S)-4-Hydroxy-2,3,4,5-tetrahydrodipicolinate + NADPH + H+ (R04199, EC 1.17.1.8). Catalysed by 4-hydroxy-tetrahydrodipicolinate reductase: dapB.
Step 5: 2,3,4,5-Tetrahydrodipicolinate <=> LL-2,6-Diaminoheptanedioate. Reaction R07613. No gene is listed for this step.
Step 6: LL-2,6-Diaminoheptanedioate <=> meso-2,6-Diaminoheptanedioate (R02735, EC 5.1.1.7). Catalysed by diaminopimelate epimerase: dapF (HXW73_17105).
Step 7: meso-2,6-Diaminoheptanedioate <=> L-Lysine. meso-2,6-Diaminoheptanedioate <=> L-Lysine + CO2 (R00451, EC 4.1.1.20). Catalysed by diaminopimelate decarboxylase: lysA (HXW73_17110).

Ornithine-ammonia cycle (module M00978, partly present):
Step 1: Ammonia <=> L-Glutamine. ATP + L-Glutamate + Ammonia <=> ADP + Orthophosphate + L-Glutamine (R00253, EC 6.3.1.2). Catalysed by glutamine synthetase: glnA (HXW73_01080).
Step 2: L-Glutamine <=> Carbamoyl phosphate. 2 ATP + L-Glutamine + HCO3- + H2O <=> 2 ADP + Orthophosphate + L-Glutamate + Carbamoyl phosphate (R00575, EC 6.3.5.5). Catalysed by carbamoyl-phosphate synthase large subunit: carB (HXW73_01435); carbamoyl-phosphate synthase small subunit: carA (HXW73_01430).
Step 3: Carbamoyl phosphate <=> L-Citrulline. Carbamoyl phosphate + L-Ornithine <=> Orthophosphate + L-Citrulline (R01398, EC 2.1.3.3). Catalysed by ornithine carbamoyltransferase: argF (HXW73_11250).
Step 4: L-Citrulline <=> N-(L-Arginino)succinate. ATP + L-Citrulline + L-Aspartate <=> AMP + Diphosphate + N-(L-Arginino)succinate (R01954, EC 6.3.4.5). Catalysed by argininosuccinate synthase: HXW73_08060.
Step 5: N-(L-Arginino)succinate <=> L-Arginine. N-(L-Arginino)succinate <=> Fumarate + L-Arginine (R01086, EC 4.3.2.1). Catalysed by argininosuccinate lyase: argH (HXW73_17120).
Step 6: L-Arginine <=> CO2 + Ammonia. Reaction R13308. No gene is listed for this step.

C10-C20 isoprenoid biosynthesis, bacteria (module M00364, partly present):
Step 1: Dimethylallyl diphosphate + Isopentenyl diphosphate <=> Geranyl diphosphate. Dimethylallyl diphosphate + Isopentenyl diphosphate <=> Diphosphate + Geranyl diphosphate (R01658, EC 2.5.1.1). Catalysed by geranylgeranyl diphosphate synthase, type II: ispA (HXW73_16630).
Step 2: Geranyl diphosphate + Isopentenyl diphosphate <=> trans,trans-Farnesyl diphosphate. Geranyl diphosphate + Isopentenyl diphosphate <=> Diphosphate + trans,trans-Farnesyl diphosphate (R02003, EC 2.5.1.10). Catalysed by geranylgeranyl diphosphate synthase, type II: ispA.
Step 3: trans,trans-Farnesyl diphosphate + Isopentenyl diphosphate <=> Geranylgeranyl diphosphate. trans,trans-Farnesyl diphosphate + Isopentenyl diphosphate <=> Diphosphate + Geranylgeranyl diphosphate (R02061, EC 2.5.1.29). Catalysed by geranylgeranyl diphosphate synthase, type II: ispA.

Tyrosine biosynthesis, chorismate => arogenate => tyrosine (module M00040, partly present):
Step 1: Chorismate <=> Prephenate (R01715, EC 5.4.99.5). Catalysed by chorismate mutase / prephenate dehydratase: pheA (HXW73_08175).
Step 2: Prephenate <=> L-Arogenate. Reaction R01731. No gene is listed for this step.
Step 3: L-Arogenate <=> L-Tyrosine. L-Arogenate + NAD+ <=> L-Tyrosine + CO2 + NADH + H+ (R00732, EC 1.3.1.43). Catalysed by cyclohexadieny/prephenate dehydrogenase / 3-phosphoshikimate 1-carboxyvinyltransferase: HXW73_08180.

Further reactions:
  3-Oxo-OPC8-CoA <=> OPC6-CoA. OPC6-CoA + Acetyl-CoA <=> CoA + 3-Oxo-OPC8-CoA (R07891, EC 2.3.1.16). Catalysed by acetyl-CoA acyltransferase: fadA (HXW73_10940).
  3-Oxo-OPC6-CoA <=> OPC4-CoA. OPC4-CoA + Acetyl-CoA <=> CoA + 3-Oxo-OPC6-CoA (R07895, EC 2.3.1.16). Catalysed by acetyl-CoA acyltransferase: fadA.
  3-Oxo-OPC4-CoA <=> (+)-7-Isojasmonic acid CoA. (+)-7-Isojasmonic acid CoA + Acetyl-CoA <=> CoA + 3-Oxo-OPC4-CoA (R07899, EC 2.3.1.16). Catalysed by acetyl-CoA acyltransferase: fadA.
  Acetyl-CoA <=> Acetoacetyl-CoA. 2 Acetyl-CoA <=> CoA + Acetoacetyl-CoA (R00238, EC 2.3.1.16, 2.3.1.9). Catalysed by acetyl-CoA C-acetyltransferase: HXW73_01530, bktB (HXW73_10980), HXW73_11065; acetyl-CoA acyltransferase: fadA.
  trans-Anhydromevalonate 5-phosphate <=> Isopentenyl phosphate. trans-Anhydromevalonate 5-phosphate <=> Isopentenyl phosphate + CO2 (R12895, EC 4.1.1.126). Catalysed by flavin prenyltransferase: HXW73_10225.
  (5S,6S)-6-Amino-5-hydroxycyclohexa-1,3-diene-1-carboxylate <=> (1R,6S)-6-Amino-5-oxocyclohex-2-ene-1-carboxylate (R09707, EC 5.3.3.17). Catalysed by trans-2,3-dihydro-3-hydroxyanthranilate isomerase: HXW73_15670.
  2-Phosphoglycolate <=> Glycolate. 2-Phosphoglycolate + H2O <=> Glycolate + Orthophosphate (R01334, EC 3.1.3.18). Catalysed by phosphoglycolate phosphatase: HXW73_06890, HXW73_11435.
  Glycolate + Oxygen <=> Glyoxylate + Hydrogen peroxide (R00475, EC 1.1.3.15). Catalysed by glycolate dehydrogenase FAD-linked subunit: glcD (HXW73_14180); glycolate dehydrogenase FAD-binding subunit: glcE (HXW73_14185); glycolate dehydrogenase iron-sulfur subunit: glcF (HXW73_14190).
  Hydrogen peroxide <=> Oxygen. 2 Hydrogen peroxide <=> Oxygen + 2 H2O (R00009, EC 1.11.1.6). Catalysed by catalase: HXW73_07495.
  Glycine <=> L-Serine. 5,10-Methylenetetrahydrofolate + Glycine + H2O <=> Tetrahydrofolate + L-Serine (R00945, EC 2.1.2.1). Catalysed by glycine hydroxymethyltransferase: HXW73_05075, HXW73_15770.
  Hydroxypyruvate <=> D-Glycerate. D-Glycerate + NAD+ <=> Hydroxypyruvate + NADH + H+ (R01388, EC 1.1.1.29, 1.1.1.81). Catalysed by glycerate dehydrogenase: HXW73_08655; glyoxylate/hydroxypyruvate reductase: HXW73_13910.
  Hydroxypyruvate <=> D-Glycerate. D-Glycerate + NADP+ <=> Hydroxypyruvate + NADPH + H+ (R01392, EC 1.1.1.79, 1.1.1.81). Catalysed by glyoxylate/hydroxypyruvate reductase: HXW73_13910.
  Glycine <=> Ammonia. Glycine + Tetrahydrofolate + NAD+ <=> 5,10-Methylenetetrahydrofolate + Ammonia + CO2 + NADH + H+ (R01221, EC 1.4.1.27). Catalysed by glycine cleavage system P protein (glycine dehydrogenase): gcvP (HXW73_08465); dihydrolipoyl dehydrogenase: lpdA (HXW73_11930); glycine cleavage system T protein (aminomethyltransferase): gcvT (HXW73_08480); glycine cleavage system H protein: gcvH (HXW73_08470).
  Demethylmenaquinol <=> Menaquinol. Demethylmenaquinol + S-Adenosyl-L-methionine <=> Menaquinol + S-Adenosyl-L-homocysteine (R09736, EC 2.1.1.163). Catalysed by demethylmenaquinone methyltransferase / 2-methoxy-6-polyprenyl-1,4-benzoquinol methylase: ubiE.
  D-Mannose 6-phosphate <=> D-Mannose 1-phosphate (R01818, EC 5.4.2.8). Catalysed by phosphomannomutase / phosphoglucomutase: HXW73_02370.
  D-Mannose 1-phosphate <=> GDP-mannose. GTP + D-Mannose 1-phosphate <=> Diphosphate + GDP-mannose (R00885, EC 2.7.7.13). Catalysed by mannose-1-phosphate guanylyltransferase: HXW73_00095.
  Anthraniloyl-CoA <=> 2-Methylquinolin-4-ol. Anthraniloyl-CoA + 2 Malonyl-CoA <=> 2-Methylquinolin-4-ol + 3 CO2 + 3 CoA (R12049, EC 2.3.1.-). Catalysed by acyl carrier protein: acpP (HXW73_06930), HXW73_16130, HXW73_16135.
  Indoleglycerol phosphate <=> Indole. Indoleglycerol phosphate <=> Indole + D-Glyceraldehyde 3-phosphate (R02340, EC 4.2.1.20). Catalysed by tryptophan synthase alpha chain: HXW73_04515, HXW73_09870; tryptophan synthase beta chain: trpB.
  L-Methionine <=> S-Adenosyl-L-methionine. Orthophosphate + Diphosphate + S-Adenosyl-L-methionine <=> ATP + L-Methionine + H2O (R00177, EC 2.5.1.6). Catalysed by S-adenosylmethionine synthetase: HXW73_01715, HXW73_13555.
  L-4-Hydroxyphenylglycine + L-Arginine + L-Serine <=> Nocardicin G. 5 ATP + 3 L-4-Hydroxyphenylglycine + L-Arginine + L-Serine + H2O <=> 5 AMP + 5 Diphosphate + Nocardicin G + L-4-Hydroxyphenylglycyl-L-arginine (R10880). Catalysed by MbtH protein: HXW73_13000.
  L-Serine <=> O-Acetyl-L-serine. L-Serine + Acetyl-CoA <=> O-Acetyl-L-serine + CoA (R00586, EC 2.3.1.30). Catalysed by serine O-acetyltransferase: cysE (HXW73_03085).
  dTDP-4-dehydro-beta-L-rhamnose <=> dTDP-L-rhamnose. dTDP-L-rhamnose + NADP+ <=> dTDP-4-dehydro-beta-L-rhamnose + NADPH + H+ (R02777, EC 1.1.1.133). Catalysed by dTDP-4-dehydrorhamnose reductase: HXW73_00600.
  N6-Hydroxy-L-lysine <=> N6-Acetyl-N6-hydroxy-L-lysine. Acetyl-CoA + N6-Hydroxy-L-lysine <=> CoA + N6-Acetyl-N6-hydroxy-L-lysine (R03168, EC 2.3.1.102). Catalysed by acetyl CoA:N6-hydroxylysine acetyl transferase: HXW73_12930.
  Prephenate <=> Phenylpyruvate. Prephenate <=> Phenylpyruvate + H2O + CO2 (R01373, EC 4.2.1.51). Catalysed by chorismate mutase / prephenate dehydratase: pheA.
  Phenylpyruvate <=> L-Phenylalanine. L-Phenylalanine + 2-Oxoglutarate <=> Phenylpyruvate + L-Glutamate (R00694, EC 2.6.1.1, 2.6.1.9). Catalysed by aspartate aminotransferase: HXW73_09815; histidinol-phosphate aminotransferase: HXW73_01815, HXW73_03260.
  L-Arogenate <=> L-Phenylalanine. L-Arogenate <=> L-Phenylalanine + H2O + CO2 (R00691, EC 4.2.1.51). Catalysed by chorismate mutase / prephenate dehydratase: pheA.
  L-Glutamate + L-Cysteine => gamma-L-Glutamyl-L-cysteine. ATP + L-Glutamate + L-Cysteine <=> ADP + Orthophosphate + gamma-L-Glutamyl-L-cysteine (R00894, EC 6.3.2.2). Catalysed by glutamate---cysteine ligase: HXW73_05835.
  trans,trans-Farnesyl diphosphate <=> di-trans,poly-cis-Undecaprenyl diphosphate. trans,trans-Farnesyl diphosphate + 8 Isopentenyl diphosphate <=> di-trans,poly-cis-Undecaprenyl diphosphate + 8 Diphosphate (R06447, EC 2.5.1.31). Catalysed by undecaprenyl diphosphate synthase: uppS (HXW73_02485).
  trans,trans-Farnesyl diphosphate <=> all-trans-Octaprenyl diphosphate. trans,trans-Farnesyl diphosphate + 5 Isopentenyl diphosphate <=> all-trans-Octaprenyl diphosphate + 5 Diphosphate (R09248, EC 2.5.1.90). Catalysed by octaprenyl-diphosphate synthase: ispB (HXW73_01215).
  Acyl-carrier protein + Malonyl-CoA <=> Malonyl-[acyl-carrier protein]. Malonyl-CoA + Acyl-carrier protein <=> CoA + Malonyl-[acyl-carrier protein] (R01626, EC 2.3.1.39). Catalysed by [acyl-carrier-protein] S-malonyltransferase: fabD (HXW73_06920).
  Acetyl-CoA <=> Malonyl-CoA. ATP + Acetyl-CoA + HCO3- <=> ADP + Orthophosphate + Malonyl-CoA (R00742, EC 6.4.1.2). Catalysed by acetyl-CoA carboxylase, biotin carboxylase subunit: accC (HXW73_08025); acetyl-CoA carboxylase carboxyl transferase subunit alpha: HXW73_02545; acetyl-CoA carboxylase carboxyl transferase subunit beta: HXW73_09865; acetyl-CoA carboxylase biotin carboxyl carrier protein: HXW73_08030.
  Acetaldehyde <=> Acetate. Acetaldehyde + NAD+ + H2O <=> Acetate + NADH + H+ (R00710, EC 1.2.1.3). Catalysed by aldehyde dehydrogenase (NAD+): HXW73_05385.
  Acetate <=> Acetyl-CoA. ATP + Acetate + CoA <=> AMP + Diphosphate + Acetyl-CoA (R00235, EC 6.2.1.1). Catalysed by acetyl-CoA synthetase: HXW73_11055, acs (HXW73_14280).
  Propanoyl-CoA + Acetyl-CoA <=> 2-Methylacetoacetyl-CoA. Propanoyl-CoA + Acetyl-CoA <=> CoA + 2-Methylacetoacetyl-CoA (R00927, EC 2.3.1.16). Catalysed by acetyl-CoA acyltransferase: fadA.
  Acetaldehyde <=> Acetate. Acetaldehyde + NADP+ + H2O <=> Acetate + NADPH + H+ (R00711, EC 1.2.1.-). Catalysed by aldehyde dehydrogenase: HXW73_14000.
  Malonyl-CoA <=> Dodecanoyl-[acyl-carrier protein]. Malonyl-CoA + Acetyl-CoA <=> Dodecanoyl-[acyl-carrier protein] (R11671). Catalysed by 3-oxoacyl-[acyl-carrier protein] reductase: HXW73_06000, fabG (HXW73_06925), HXW73_07970, fabG (HXW73_16200), HXW73_16320, HXW73_16325; [acyl-carrier-protein] S-malonyltransferase: fabD.
  L-Aspartate <=> Oxaloacetate. L-Aspartate + 2-Oxoglutarate <=> Oxaloacetate + L-Glutamate (R00355, EC 2.6.1.1). Catalysed by aspartate aminotransferase: HXW73_09815.
  Oxaloacetate <=> Phosphoenolpyruvate. ATP + Oxaloacetate <=> ADP + Phosphoenolpyruvate + CO2 (R00341, EC 4.1.1.49). Catalysed by phosphoenolpyruvate carboxykinase (ATP): HXW73_05820.
  Pyruvate <=> Phosphoenolpyruvate. ATP + Pyruvate + H2O <=> AMP + Phosphoenolpyruvate + Orthophosphate (R00199, EC 2.7.9.2). Catalysed by pyruvate, water dikinase: ppsA (HXW73_09625).
  Pyruvate <=> Phosphoenolpyruvate. ATP + Pyruvate <=> ADP + Phosphoenolpyruvate (R00200, EC 2.7.1.40). Catalysed by pyruvate kinase: pyk (HXW73_10710), pyk (HXW73_14085).
  Pyruvate <=> Acetyl-CoA. Pyruvate + CoA + NAD+ <=> Acetyl-CoA + CO2 + NADH + H+ (R00209, EC 1.2.1.104). Catalysed by pyruvate dehydrogenase E1 component: aceE (HXW73_14320); dihydrolipoyl dehydrogenase: lpdA; pyruvate dehydrogenase E2 component (dihydrolipoyllysine-residue acetyltransferase): aceF (HXW73_14315).
  4-Coumarate <=> 4-Hydroxystyrene. 4-Coumarate <=> 4-Hydroxystyrene + CO2 (R02952, EC 4.1.1.102). Catalysed by flavin prenyltransferase: HXW73_10225.
  Sinapyl alcohol <=> Syringyl lignin (R03919, EC 1.11.1.21). Catalysed by catalase-peroxidase: katG (HXW73_16085).
  L-Tyrosine <=> 3-(4-Hydroxyphenyl)pyruvate. L-Tyrosine + 2-Oxoglutarate <=> 3-(4-Hydroxyphenyl)pyruvate + L-Glutamate (R00734, EC 2.6.1.1, 2.6.1.9). Catalysed by aspartate aminotransferase: HXW73_09815; histidinol-phosphate aminotransferase: HXW73_01815, HXW73_03260.
  Coniferyl alcohol <=> Guaiacyl lignin (R02596, EC 1.11.1.21). Catalysed by catalase-peroxidase: katG.
  4-Coumaryl alcohol <=> p-Hydroxyphenyl lignin (R04007, EC 1.11.1.21). Catalysed by catalase-peroxidase: katG.
  Dimethylallyl diphosphate <=> tRNA containing 6-isopentenyladenosine. Dimethylallyl diphosphate + tRNA adenine <=> Diphosphate + tRNA containing 6-isopentenyladenosine (R01122, EC 2.5.1.75). Catalysed by tRNA dimethylallyltransferase: miaA (HXW73_06385).
  Dimethylallyl diphosphate <=> 1-Hydroxy-2-methyl-2-butenyl 4-diphosphate. Dimethylallyl diphosphate + 2 Oxidized ferredoxin + H2O <=> 1-Hydroxy-2-methyl-2-butenyl 4-diphosphate + 2 Reduced ferredoxin + 2 H+ (R08210, EC 1.17.7.4). Catalysed by 4-hydroxy-3-methylbut-2-en-1-yl diphosphate reductase: ispH.
  Menaquinone <=> Menaquinol. Menaquinone + H+ + NADH <=> Menaquinol + NAD+ (R02964, EC 1.6.5.2). Catalysed by NAD(P)H dehydrogenase (quinone): wrbA (HXW73_04730), wrbA (HXW73_08875).
  Phylloquinol <=> Phylloquinone. Phylloquinone + NADH + H+ <=> Phylloquinol + NAD+ (R03816, EC 1.6.5.2). Catalysed by NAD(P)H dehydrogenase (quinone): wrbA.
  L-Valine <=> 3-Methyl-2-oxobutanoic acid. L-Valine + Pyruvate <=> 3-Methyl-2-oxobutanoic acid + L-Alanine (R01215, EC 2.6.1.66). Catalysed by alanine-synthesizing transaminase: HXW73_05600.
  2-Oxoglutarate <=> Succinyl-CoA. 2-Oxoglutarate + CoA + NAD+ <=> Succinyl-CoA + CO2 + NADH + H+ (R08549, EC 1.2.1.105). Catalysed by 2-oxoglutarate dehydrogenase E1 component: HXW73_11940; dihydrolipoyl dehydrogenase: lpdA; 2-oxoglutarate dehydrogenase E2 component (dihydrolipoamide succinyltransferase): odhB (HXW73_11935).
  L-Glutamate <=> 2-Oxoglutarate. 2 L-Glutamate + NADP+ <=> L-Glutamine + 2-Oxoglutarate + NADPH + H+ (R00114, EC 1.4.1.13). Catalysed by glutamate synthase (NADPH) large chain: gltB (HXW73_03565); glutamate synthase (NADPH) small chain: HXW73_03570.
  L-Glutamate <=> L-Glutamyl 5-phosphate. ATP + L-Glutamate <=> ADP + L-Glutamyl 5-phosphate (R00239, EC 2.7.2.11). Catalysed by glutamate 5-kinase: HXW73_01235.
  L-Glutamate <=> N-Acetyl-L-glutamate. Acetyl-CoA + L-Glutamate <=> CoA + N-Acetyl-L-glutamate (R00259, EC 2.3.1.1). Catalysed by glutamate N-acetyltransferase / amino-acid N-acetyltransferase: argJ (HXW73_06810); amino-acid N-acetyltransferase: argA (HXW73_03790).
  N-Acetyl-L-glutamate <=> N-Acetyl-L-glutamate 5-phosphate. ATP + N-Acetyl-L-glutamate <=> ADP + N-Acetyl-L-glutamate 5-phosphate (R02649, EC 2.7.2.8). Catalysed by acetylglutamate kinase: argB (HXW73_02365).
  L-Glutamate + L-Aspartate 4-semialdehyde <=> 2-Oxoglutarate + L-2,4-Diaminobutanoate (R06977, EC 2.6.1.76). Catalysed by diaminobutyrate-2-oxoglutarate transaminase: ectB (HXW73_08780).
  Uroporphyrinogen I <=> Coproporphyrinogen I. Uroporphyrinogen I <=> Coproporphyrinogen I + 4 CO2 (R04972, EC 4.1.1.37). Catalysed by uroporphyrinogen decarboxylase: hemE.
  Protoporphyrin <=> Magnesium protoporphyrin. ATP + Protoporphyrin + Magnesium cation + H2O <=> ADP + Orthophosphate + Magnesium protoporphyrin + 2 H+ (R03877, EC 6.6.1.1). Catalysed by magnesium chelatase subunit I: HXW73_10490.
  Heme <=> Heme O. Heme + H2O + trans,trans-Farnesyl diphosphate <=> Heme O + Diphosphate (R07411, EC 2.5.1.141). Catalysed by heme o synthase: cyoE (HXW73_12550).
  Heme O <=> Heme A. Heme O + H2O + 2 Acceptor <=> Heme A + 2 Reduced acceptor (R07412, EC 1.17.99.9). Catalysed by heme a synthase: HXW73_09385.
  3-Phospho-D-glycerate <=> 3-Phospho-D-glyceroyl phosphate. ATP + 3-Phospho-D-glycerate <=> ADP + 3-Phospho-D-glyceroyl phosphate (R01512, EC 2.7.2.3). Catalysed by phosphoglycerate kinase: HXW73_01690.
  3-Phospho-D-glycerate <=> 3-Phosphonooxypyruvate. 3-Phospho-D-glycerate + NAD+ <=> 3-Phosphonooxypyruvate + NADH + H+ (R01513, EC 1.1.1.95). Catalysed by D-3-phosphoglycerate dehydrogenase / 2-oxoglutarate reductase: HXW73_16435, serA (HXW73_16620).
  L-Serine <=> Pyruvate. L-Serine <=> Pyruvate + Ammonia (R00220, EC 4.3.1.17, 4.3.1.19). Catalysed by L-serine dehydratase: HXW73_15740; threonine dehydratase: ilvA (HXW73_00165).
  L-Serine <=> O-Phospho-L-serine. O-Phospho-L-serine + H2O <=> L-Serine + Orthophosphate (R00582, EC 3.1.3.3). Catalysed by phosphoserine phosphatase: serB (HXW73_06225).
  O-Phospho-L-serine <=> 3-Phosphonooxypyruvate. O-Phospho-L-serine + 2-Oxoglutarate <=> 3-Phosphonooxypyruvate + L-Glutamate (R04173, EC 2.6.1.52). Catalysed by phosphoserine aminotransferase: serC (HXW73_08170).
  L-Cystathionine <=> L-Homocysteine. L-Cystathionine + H2O <=> L-Homocysteine + Ammonia + Pyruvate (R01286, EC 4.4.1.13). Catalysed by cysteine-S-conjugate beta-lyase: HXW73_14975.
  L-Homocysteine <=> L-Methionine. 5-Methyltetrahydrofolate + L-Homocysteine <=> Tetrahydrofolate + L-Methionine (R00946, EC 2.1.1.13). Catalysed by 5-methyltetrahydrofolate--homocysteine methyltransferase: metH (HXW73_08845).
  2-(2'-Methylthio)ethylmalic acid <=> 3-(2'-Methylthio)ethylmalic acid (R08620, EC 4.2.1.170). Catalysed by 3-isopropylmalate/(R)-2-methylmalate dehydratase large subunit: leuC.
  2-Oxo-5-methylthiopentanoic acid <=> Homomethionine. 2-Oxo-5-methylthiopentanoic acid + L-Amino acid <=> Homomethionine + 2-Oxo acid (R08622, EC 2.6.1.-). Catalysed by branched-chain amino acid aminotransferase: HXW73_02740, HXW73_03255.
  L-Homocysteine <=> L-Methionine. 5-Methyltetrahydropteroyltri-L-glutamate + L-Homocysteine <=> Tetrahydropteroyltri-L-glutamate + L-Methionine (R04405, EC 2.1.1.14). Catalysed by 5-methyltetrahydropteroyltriglutamate--homocysteine methyltransferase: metE (HXW73_14525).
  D-Glycerate <=> 2-Phospho-D-glycerate. D-Glycerate + ATP <=> 2-Phospho-D-glycerate + ADP (R08572, EC 2.7.1.165). Catalysed by glycerate 2-kinase: HXW73_14680.
  2-Phospho-D-glycerate <=> Phosphoenolpyruvate. 2-Phospho-D-glycerate <=> Phosphoenolpyruvate + H2O (R00658, EC 4.2.1.11). Catalysed by enolase 1/2/3: eno (HXW73_03585).
  2-Phospho-D-glycerate <=> 3-Phospho-D-glycerate (R01518, EC 5.4.2.11, 5.4.2.12). Catalysed by 2,3-bisphosphoglycerate-independent phosphoglycerate mutase: HXW73_00215; 2,3-bisphosphoglycerate-dependent phosphoglycerate mutase: HXW73_16695.
  Ammonia <=> L-Glutamine. L-Glutamine + H2O <=> L-Glutamate + Ammonia (R00256, EC 3.5.1.2, 6.3.5.5). Catalysed by glutaminase: HXW73_10315; carbamoyl-phosphate synthase large subunit: carB; carbamoyl-phosphate synthase small subunit: carA.
  L-Proline <=> (S)-1-Pyrroline-5-carboxylate. L-Proline + NAD+ <=> (S)-1-Pyrroline-5-carboxylate + NADH + H+ (R01248, EC 1.5.1.2). Catalysed by pyrroline-5-carboxylate reductase: HXW73_01610.
  L-Proline <=> (S)-1-Pyrroline-5-carboxylate. L-Proline + NADP+ <=> (S)-1-Pyrroline-5-carboxylate + NADPH + H+ (R01251, EC 1.5.1.2). Catalysed by pyrroline-5-carboxylate reductase: HXW73_01610.
  L-Proline <=> (S)-1-Pyrroline-5-carboxylate. L-Proline + Quinone <=> (S)-1-Pyrroline-5-carboxylate + Hydroquinone (R01253, EC 1.5.5.2). Catalysed by RHH-type transcriptional regulator, proline utilization regulon repressor / proline dehydrogenase / delta 1-pyrroline-5-carboxylate dehydrogenase: putA (HXW73_10820).
  ATP + Glycerol <=> ADP + sn-Glycerol 3-phosphate (R00847, EC 2.7.1.30). Catalysed by glycerol kinase: glpK (HXW73_07805).
  Links D-Glyceraldehyde and D-Glycerate. D-Glyceraldehyde + NAD+ + H2O <=> D-Glycerate + NADH + H+ (R01752, EC 1.2.1.3). Catalysed by aldehyde dehydrogenase (NAD+): HXW73_05385.
  CDP-diacylglycerol <=> Phosphatidylserine. CDP-diacylglycerol + L-Serine <=> CMP + Phosphatidylserine (R01800, EC 2.7.8.8). Catalysed by CDP-diacylglycerol---serine O-phosphatidyltransferase: pssA (HXW73_14875).
  Phosphatidylserine <=> Phosphatidylethanolamine. Phosphatidylserine <=> Phosphatidylethanolamine + CO2 (R02055, EC 4.1.1.65). Catalysed by phosphatidylserine decarboxylase: psd (HXW73_06340).
  Phosphatidate <=> CDP-diacylglycerol. CTP + Phosphatidate <=> Diphosphate + CDP-diacylglycerol (R01799, EC 2.7.7.41). Catalysed by phosphatidate cytidylyltransferase: HXW73_02490.
  CDP-diacylglycerol <=> Phosphatidylcholine. CDP-diacylglycerol + Choline <=> CMP + Phosphatidylcholine (R05794, EC 2.7.8.24). Catalysed by phosphatidylcholine synthase: HXW73_15635.
  Phosphatidate <=> 1-Acyl-sn-glycerol 3-phosphate. Phosphatidate + CoA <=> 1-Acyl-sn-glycerol 3-phosphate + Acyl-CoA (R02241, EC 2.3.1.51). Catalysed by 1-acyl-sn-glycerol-3-phosphate acyltransferase: HXW73_00605.
  1,2-Diacyl-sn-glycerol <=> Phosphatidate. ATP + 1,2-Diacyl-sn-glycerol <=> ADP + Phosphatidate (R02240, EC 2.7.1.107). Catalysed by diacylglycerol kinase (ATP): HXW73_14590.
  Phosphatidylcholine <=> (9Z,12Z,15Z)-Octadecatrienoic acid. Phosphatidylcholine + H2O <=> 1-Acyl-sn-glycero-3-phosphocholine + (9Z,12Z,15Z)-Octadecatrienoic acid (R07859, EC 3.1.1.4). Catalysed by phospholipase A1/A2: HXW73_11510.
